KBase model GCF_000767465.1: Alternate Carbon Metabolism
Organism: Novosphingobium pentaromativorans US6-1
3 reactions and 3 genes.
The model file names no subsystems; reactions are grouped by the subsystem or pathway that their identifiers have in BiGG, VMH, KEGG or MetaCyc, so a group may be only a fragment of its pathway.

1. Glycolate oxidase
   Glycolate + Ubiquinone-8 <=> Glyoxalate + Ubiquinol-8  (cytosol)
   Genes: JI59_RS20570 and JI59_RS20575 and JI59_RS20565

2. Glycolate oxidase
   Glycolate + Menaquinone 8 => Glyoxalate + Menaquinol 8  (cytosol)
   Genes: JI59_RS20570 and JI59_RS20575 and JI59_RS20565

3. Glycolate oxidase
   Glycolate + 2-Demethylmenaquinone 8 => Glyoxalate + 2-Demethylmenaquinol 8  (cytosol)
   Genes: JI59_RS20570 and JI59_RS20575 and JI59_RS20565